Path2Models BMID000000141395: Retinol metabolism
Organism: Methylobacterium extorquens (strain PA1)
1 reaction and 2 genes.
The model assigns no subsystems; reactions are grouped by the KEGG pathway of their KEGG reaction, so a group may be only a fragment of its pathway. Arrows are two-way because the pipeline did not curate directions.

reaction | equation | compartment | EC | gene rule | PMID
MNXR6164_i: retinyl-palmitate palmitohydrolase | H2O + all-trans-retinyl palmitate <=> H(+) + palmitate + all-trans-retinol | intracellular | 3.1.1.-, 3.1.1.1, 3.1.1.13, 3.1.1.21, 3.1.1.3, 3.1.1.64 | MetaCyc_GI32_1239_MONOMER or MetaCyc_GI32_2196_MONOMER | -